One subsystem of AGORA2 Lactobacillus johnsonii pf01, a genome-scale metabolic model of Lactobacillus johnsonii pf01, version 2.01: 47 reactions and 39 genes.
Reactions are grouped by the subsystem they have in other AGORA2 strains.

1. 2,3-Cyclic UMP 3-nucleotidohydrolase, EC 3.1.4.16
   2,3-cyclic UMP(1-) + H2O => 3-UMP(2-) + H+  (cytoplasm)
   Genes: PF01_RS03770

2. 2,3-Cyclic CMP 3-nucleotidohydrolase, EC 3.1.4.16
   2,3-Cyclic CMP + H2O => 3-cmp + H+  (cytoplasm)
   Genes: PF01_RS03770

3. 2,3-Cyclic AMP 3-nucleotidohydrolase, EC 3.1.4.16
   2,3-Cyclic AMP + H2O => 3-AMP(2-) + H+  (cytoplasm)
   Genes: PF01_RS03770

4. 2,3-Cyclic GMP 3-nucleotidohydrolase, EC 3.1.4.16
   2,3-Cyclic GMP + H2O => 3-GMP + H+  (cytoplasm)
   Genes: PF01_RS03770

5. ADPribose Diphosphatase, EC 3.6.1.13
   ADPribose + H2O => AMP + 2 H+ + alpha-D-Ribose 5-phosphate  (cytoplasm)
   Genes: WP_004897571.1 or PF01_RS04260 or H0I41_RS05000 [WP_004897386.1] or PF01_RS03460

6. 3, 5-Bisphosphate Nucleotidase, EC 3.1.3.7, 3.1.3.97
   H2O + adenosine 3,5-bismonophosphate(4-) => AMP + phosphate  (cytoplasm)

7. 3,5-Cyclic-nucleotide 5-nucleotidohydrolase
   3,5-Cyclic nucleotide + H2O <=> Nucleoside 5-phosphate  (cytoplasm)
   Genes: WP_004897315.1

8. CTP Synthase (NH3), EC 6.3.4.2
   ATP + Ammonium + UTP => ADP + CTP + 2 H+ + phosphate  (cytoplasm)
   Genes: PF01_RS08580

9. ribonucleoside-triphosphate reductase (CTP), EC 1.17.4.2
   CTP + Reduced thioredoxin => dCTP + H2O + Oxidized thioredoxin  (cytoplasm)
   Genes: PF01_RS08115

10. ATPcytidine 5-Phosphotransferase, EC 2.7.1.213, 2.7.1.48
   ATP + Cytidine => ADP + CMP + H+  (cytoplasm)
   Genes: PF01_RS01230 or WP_034525152.1

11. cytidine kinase (GTP), EC 2.7.1.213, 2.7.1.48
   Cytidine + GTP => CMP + GDP + H+  (cytoplasm)
   Genes: PF01_RS01230 or WP_034525152.1

12. ITPcytidine 5-phosphotransferase, EC 2.7.4.14
   Cytidine + ITP(3-) => CMP + H+ + IDP(3-)  (cytoplasm)
   Genes: WP_043921366.1 or PF01_RS03705

13. UTPcytidine 5-phosphotransferase, EC 2.7.1.48
   Cytidine + UTP => CMP + H+ + UDP  (cytoplasm)
   Genes: PF01_RS01230 or WP_034525152.1

14. Cytidylate Kinase (CMP), EC 2.7.4.14, 2.7.4.25
   ATP + CMP <=> ADP + CDP  (cytoplasm)
   Genes: PF01_RS03705 or WP_043921366.1

15. Ribonucleoside-Diphosphate Reductase (CDP), EC 1.17.4.1
   CDP + Reduced thioredoxin => dCDP + H2O + Oxidized thioredoxin  (cytoplasm)
   Genes: unknown gene and PF01_RS06470 and PF01_RS06475

16. Cytidylate Kinase (dCMP), EC 2.7.4.13, 2.7.4.14, 2.7.4.25
   ATP + dCMP <=> ADP + dCDP  (cytoplasm)
   Genes: WP_043921366.1 or PF01_RS03705

17. Deoxyadenosine Deaminase, EC 3.5.4.4
   2-deoxyadenosine + H2O + H+ => Deoxyinosine + Ammonium  (cytoplasm)
   Genes: PF01_RS05360 or WP_004897790.1

18. Deoxyadenosine Kinase, EC 2.7.1.145, 2.7.1.74, 2.7.1.76
   ATP + 2-deoxyadenosine => ADP + dAMP(2-) + H+  (cytoplasm)
   Genes: (PF01_RS07180 or PF01_RS07185) and (WP_004898212.1 or PF01_RS07180 or PF01_RS07185)

19. Deoxyuridine Kinase (ATP:Deoxyuridine), EC 2.7.1.145, 2.7.1.21
   ATP + Deoxyuridine => ADP + dUMP + H+  (cytoplasm)
   Genes: WP_004897106.1 or WP_004897105.1 or PF01_RS04525 or H0I41_RS06050 [WP_004897620.1] or PF01_RS02175

20. Thymidylate Synthase, EC 2.1.1.45
   dUMP + 5,10-Methylenetetrahydrofolate => 7,8-Dihydrofolate + dTMP  (cytoplasm)
   Genes: WP_004897155.1 or PF01_RS02475

21. DTMP Kinase, EC 2.7.4.12, 2.7.4.13, 2.7.4.9
   ATP + dTMP => ADP + dTDP  (cytoplasm)
   Genes: PF01_RS00330 or WP_004896743.1

22. Nucleoside-Diphosphate Kinase (ATP:dTDP), EC 2.7.4.6
   ATP + dTDP <=> ADP + dTTP  (cytoplasm)

23. ATP:dUMP Phosphotransferase, EC 3.2.1.18
   ATP + dUMP <=> ADP + dUDP  (cytoplasm)
   Genes: PF01_RS06450 or gmk [WP_004897071.1] or WP_004897993.1 or PF01_RS02020 or WP_004896743.1

24. Guanosine ribohydrolase, EC 3.2.2.1
   Guanosine + H2O => Guanine + D-ribose  (cytoplasm)
   Genes: PF01_RS01385 or PF01_RS03810 or WP_004896950.1

25. Inosine hydrolase, EC 3.2.2.8
   H2O + Inosine => Hypoxanthine + D-ribose  (cytoplasm)
   Genes: WP_004896950.1 or PF01_RS01385 or PF01_RS03810

26. Nucleoside-Diphosphate Kinase (ATP:GDP), EC 2.7.4.6
   ATP + GDP <=> ADP + GTP  (cytoplasm)

27. ATP:nucleoside-phosphate phosphotransferase
   ATP + Nucleoside phosphate <=> ADP + Nucleoside diphosphate  (cytoplasm)
   Genes: gmk [WP_004897071.1] or WP_004897993.1 or PF01_RS06450 or PF01_RS02020

28. 3, 5-Cyclic-Nucleotide Phosphodiesterase, EC 3.1.4.17, 3.1.4.53
   3,5-cyclic AMP(1-) + H2O => AMP + H+  (cytoplasm)
   Genes: WP_004897315.1

29. 3, 5-Cyclic-Nucleotide Phosphodiesterase, EC 3.1.4.17, 3.1.4.35
   3,5-cyclic GMP(1-) + H2O => GMP + H+  (cytoplasm)
   Genes: WP_004897315.1

30. Guanylate Kinase (GMP:ATP), EC 2.7.4.8
   ATP + GMP <=> ADP + GDP  (cytoplasm)
   Genes: PF01_RS06450 or WP_004897993.1 or gmk [WP_004897071.1] or PF01_RS02020 or PF01_RS06450 or gmk [WP_004897071.1] or WP_004897993.1 or PF01_RS02020

31. guanylate kinase (GMPdATP), EC 2.7.4.8
   dATP + GMP <=> dADP + GDP  (cytoplasm)
   Genes: PF01_RS06450 or WP_004897993.1 or gmk [WP_004897071.1] or PF01_RS02020

32. GMP Reductase, EC 1.7.1.7
   GMP + 2 H+ + NADPH => IMP + NADP+ + Ammonium  (cytoplasm)
   Genes: PF01_RS00400

33. Adenylosuccinate Synthase, EC 6.3.4.4
   L-aspartate + GTP + IMP => N6-(1,2-Dicarboxyethyl)-AMP + GDP + 2 H+ + phosphate  (cytoplasm)
   Genes: PF01_RS00405

34. IMP Dehydrogenase, EC 1.1.1.205
   H2O + IMP + NAD+ => H+ + NADH + Xanthosine 5-phosphate  (cytoplasm)
   Genes: PF01_RS07645

35. GMP Synthase, EC 6.3.5.2
   ATP + L-glutamine + H2O + Xanthosine 5-phosphate => AMP + L-glutamate + GMP + 2 H+ + Diphosphate  (cytoplasm)

36. Ribonucleoside-Diphosphate Reductase (ADP), EC 1.17.4.1
   ADP + Reduced thioredoxin => dADP + H2O + Oxidized thioredoxin  (cytoplasm)
   Genes: PF01_RS06470 and unknown gene and PF01_RS06475

37. Ribonucleoside-Diphosphate Reductase (GDP), EC 1.17.4.1
   GDP + Reduced thioredoxin => dGDP + H2O + Oxidized thioredoxin  (cytoplasm)
   Genes: unknown gene and PF01_RS06470 and PF01_RS06475

38. Deoxyguanylate Kinase (dGMP:ATP), EC 2.7.4.12, 2.7.4.13, 2.7.4.8
   ATP + dGMP <=> ADP + dGDP  (cytoplasm)
   Genes: PF01_RS02020 or PF01_RS06450 or WP_004897993.1 or gmk [WP_004897071.1] or gmk [WP_004897071.1] or WP_004897993.1 or PF01_RS06450 or PF01_RS02020

39. Ribonucleoside-Diphosphate Reductase (UDP), EC 1.17.4.1
   Reduced thioredoxin + UDP => dUDP + H2O + Oxidized thioredoxin  (cytoplasm)
   Genes: unknown gene and PF01_RS06470 and PF01_RS06475

40. ribonucleoside-triphosphate reductase (ATP), EC 1.17.4.2
   ATP + Reduced thioredoxin => dATP + H2O + Oxidized thioredoxin  (cytoplasm)
   Genes: PF01_RS08115

41. ribonucleoside-triphosphate reductase (GTP), EC 1.17.4.2
   GTP + Reduced thioredoxin => dGTP + H2O + Oxidized thioredoxin  (cytoplasm)
   Genes: PF01_RS08115

42. Nucleoside triphosphate tripolyhydrolase, EC 3.1.5.1
   dGTP + H2O => Deoxyguanosine + triphosphate(5-)  (cytoplasm)
   Genes: PF01_RS08565

43. ATP:Deoxyguanosine 5-Phosphotransferase, EC 2.7.1.113
   ATP + Deoxyguanosine => ADP + dGMP + H+  (cytoplasm)
   Genes: ((WP_004898212.1 or PF01_RS07185 or PF01_RS07180) and (PF01_RS07185 or PF01_RS07180)) or PF01_RS07180 or PF01_RS07185

44. ribonucleoside-triphosphate reductase (UTP), EC 1.17.4.2
   Reduced thioredoxin + UTP => dUTP + H2O + Oxidized thioredoxin  (cytoplasm)
   Genes: PF01_RS08115

45. Thymidine Kinase (ATP:Thymidine), EC 2.7.1.145, 2.7.1.21
   ATP + Thymidine => ADP + dTMP + H+  (cytoplasm)
   Genes: PF01_RS02175 or WP_004897106.1 or PF01_RS04525 or WP_004897105.1 or H0I41_RS06050 [WP_004897620.1]

46. UMP Kinase, EC 2.7.4.14, 2.7.4.22, 2.7.4.4
   ATP + UMP <=> ADP + UDP  (cytoplasm)
   Genes: PF01_RS02020 or gmk [WP_004897071.1] or WP_004897993.1 or PF01_RS06450

47. Xanthosine hydrolase, EC 3.2.2.8
   H2O + xanthosine => D-ribose + Xanthine  (cytoplasm)
   Genes: WP_004896950.1 or PF01_RS01385 or PF01_RS03810

Genes: PF01_RS03770, WP_004897571.1, PF01_RS04260, H0I41_RS05000, PF01_RS03460, PF01_RS00405, WP_004897315.1, PF01_RS08580, PF01_RS01230, WP_034525152.1, WP_043921366.1, PF01_RS03705, PF01_RS05360, WP_004897790.1, PF01_RS07180, PF01_RS07185, WP_004898212.1, PF01_RS02020, PF01_RS06450, WP_004897993.1, gmk, PF01_RS00330, WP_004896743.1, WP_004897106.1, WP_004897105.1, PF01_RS04525, H0I41_RS06050, PF01_RS02175, PF01_RS00400, PF01_RS01385, PF01_RS03810, WP_004896950.1, PF01_RS07645, PF01_RS08565, PF01_RS06470, PF01_RS06475, PF01_RS08115, WP_004897155.1, PF01_RS02475

Subsystem: Nucleotide interconversion